SRR9275141.asm1 (Gibbons-Lab/2021_microbiome_course_data): Xylan Metabolism
Organism: an organism or community that the file does not name
4 reactions and 2 genes.
The model file names no subsystems; reactions are grouped by the subsystem or pathway that their identifiers have in BiGG, VMH, KEGG or MetaCyc, so a group may be only a fragment of its pathway.

- H2O + Xylan (4 backbone units, 1 glcur side chain) ⇌ D-Glucuronate + Xylotetraose in the cytosol. Alpha-glucuronidase, de-branching xylan, no gene assigned.
- 3 H2O + Xylotetraose ⇌ 4 D-Xylose in the cytosol. Exo-xylosidase, encoded by k141_14_7 or k141_32_7.
- 2 H2O + Xylotriose ⇌ 3 D-Xylose in the cytosol. Exo-xylosidase, encoded by k141_14_7 or k141_32_7.
- H2O + Xylobiose ⇌ 2 D-Xylose in the cytosol. Exo-xylosidase, encoded by k141_14_7 or k141_32_7.

Genes: k141_14_7, k141_32_7